Pathway: Nitrogen cycle - Bacillus mobilis
KEGG pathway bmob01310
Organism: Bacillus mobilis (Prokaryotes > Bacteria > Bacilli > Bacillus)
Derived from the reference map by orthology, which does not show that the pathway is active here.
Class: Pathway map

[Reactions]
* Nitrite => Ammonia. Ammonia + 2 H2O + 6 Oxidized ferredoxin <=> Nitrite + 6 Reduced ferredoxin + 6 H+ (R00790, EC 1.7.7.1). Catalysed by ferredoxin-nitrite reductase: MLA2C4_07525.
